Automatically generated from KEGG database (eljungqvist/eciGEL): Phenylalanine metabolism, Phenylalanine, tyrosine and tryptophan biosynthesis, Tropane, piperidine and pyridine alkaloid biosynthesis
Organism: an organism or community that the file does not name
6 reactions and 3 genes.

- 2-Oxoglutarate + L-Phenylalanine => L-Glutamate + Phenylpyruvate in the cytosol. L-Phenylalanine:2-oxoglutarate aminotransferase (EC 2.6.1.1, 2.6.1.5, 2.6.1.9, 2.6.1.57), encoded by IB49_02630. Included by getKEGGModelForOrganism (using HMMs)
- L-Glutamate + Phenylpyruvate => 2-Oxoglutarate + L-Phenylalanine in the cytosol. L-Phenylalanine:2-oxoglutarate aminotransferase (reversible) (EC 2.6.1.1, 2.6.1.5, 2.6.1.9, 2.6.1.57), encoded by IB49_02630. Included by getKEGGModelForOrganism (using HMMs)
- 2-Oxoglutarate + L-Phenylalanine => L-Glutamate + Phenylpyruvate in the cytosol. L-Phenylalanine:2-oxoglutarate aminotransferase (EC 2.6.1.1, 2.6.1.5, 2.6.1.9, 2.6.1.57), encoded by IB49_06635. Included by getKEGGModelForOrganism (using HMMs)
- L-Glutamate + Phenylpyruvate => 2-Oxoglutarate + L-Phenylalanine in the cytosol. L-Phenylalanine:2-oxoglutarate aminotransferase (reversible) (EC 2.6.1.1, 2.6.1.5, 2.6.1.9, 2.6.1.57), encoded by IB49_06635. Included by getKEGGModelForOrganism (using HMMs)
- 2-Oxoglutarate + L-Phenylalanine => L-Glutamate + Phenylpyruvate in the cytosol. L-Phenylalanine:2-oxoglutarate aminotransferase (EC 2.6.1.1, 2.6.1.5, 2.6.1.9, 2.6.1.57), encoded by IB49_03080. Included by getKEGGModelForOrganism (using HMMs)
- L-Glutamate + Phenylpyruvate => 2-Oxoglutarate + L-Phenylalanine in the cytosol. L-Phenylalanine:2-oxoglutarate aminotransferase (reversible) (EC 2.6.1.1, 2.6.1.5, 2.6.1.9, 2.6.1.57), encoded by IB49_03080. Included by getKEGGModelForOrganism (using HMMs)